One subsystem of output_orthofinder_from_ec042 (PaulineGHG/aucomana), a genome-scale metabolic model of an organism or community that the file does not name: 5 reactions and 9 genes.

reaction | equation | compartment | EC | gene rule | PMID
5'-nucleotidase | AMP + H2O → adenosine + phosphate | cytosol | - | (EcHS_A4608) or (EcHS_A0557) or (EcHS_A2440) or (EcHS_A2882) | -
adenosine deaminase | adenosine + H+ + H2O → inosine + ammonium | cytosol | - | EcHS_A1698 | -
purine nucleoside phosphorylase | inosine + phosphate ⇌ hypoxanthine + α-D-ribose-1-phosphate | cytosol | - | EcHS_A4619 | -
xanthine dehydrogenase | hypoxanthine + NAD+ + H2O → xanthine + NADH + H+ | cytosol | - | (EcHS_A3028) or (EcHS_A3027) or (EcHS_A3026) | -
xanthine dehydrogenase | xanthine + H2O + NAD+ ⇌ urate + NADH + H+ | cytosol | - | (EcHS_A3028) or (EcHS_A3027) or (EcHS_A3026) | -

Subsystem: adenosine nucleotides degradation II